# Cardiolipin Biosynthesis CL(16:1(9Z)/20:3(11Z,14Z,17Z)/14:0/22:5(7Z,10Z,13Z,16Z,19Z)) (SMP0210788)

Organism: Homo sapiens
Category: Metabolite Pathway / Metabolic

## Reactions among these elements
1. Dihydroxyacetone phosphate + NADH => Glycerol 3-phosphate + NAD; enzyme: Glycerol-3-phosphate dehydrogenase [NAD(+)], cytoplasmic (GPD1)

## Proteins
Glycerol-3-phosphate dehydrogenase [NAD(+)], cytoplasmic (GPD1, P21695); 1-Acyl-sn-glycerol-3-phosphate acyltransferase epsilon (AGPAT5, Q9NUQ2); Phosphatidate cytidylyltransferase 2 (CDS2, O95674); CDP-diacylglycerol--glycerol-3-phosphate 3-phosphatidyltransferase, mitochondrial (PGS1, Q32NB8); Phosphatidylglycerophosphatase and protein-tyrosine phosphatase 1 (PTPMT1, Q8WUK0); Cardiolipin synthase (CRLS1, Q9UJA2); Glycerol-3-phosphate acyltransferase

## Genes in the diagram
GPAM

## Metabolites
Coenzyme A; Cytidine monophosphate; Cytidine triphosphate; Dihydroxyacetone phosphate; Eicosatrienoyl-CoA; Glycerol 3-phosphate; Hydrogen Ion; LysoPA(16:1(9Z)/0:0); NAD; NADH; PG(16:0/16:0); Phosphate; Pyrophosphate; Water

## Summary
Cardiolipin (CL) is an important component of the inner mitochondrial membrane where it constitutes about 20% of the total lipid composition. It is essential for the optimal function of numerous enzymes that are involved in mitochondrial energy metabolism (Wikipedia). Cardiolipin biosynthesis occurs mainly in the mitochondria, but there also exists an alternative synthesis route for CDP-diacylglycerol that takes place in the endoplasmic reticulum. This second route may supplement this pathway. All membrane-localized enzymes are coloured dark green in the image. First, dihydroxyacetone phosphate (or glycerone phosphate) from glycolysis is used by the cytosolic enzyme glycerol-3-phosphate dehydrogenase [NAD(+)] to synthesize sn-glycerol 3-phosphate. Second, the mitochondrial outer membrane enzyme glycerol-3-phosphate acyltransferase esterifies an acyl-group to the sn-1 position of sn-glycerol 3-phosphate to form 1-acyl-sn-glycerol 3-phosphate (lysophosphatidic acid or LPA). Third, the enzyme 1-acyl-sn-glycerol-3-phosphate acyltransferase converts LPA into phosphatidic acid (PA or 1,2-diacyl-sn-glycerol 3-phosphate) by esterifying an acyl-group to the sn-2 position of the glycerol backbone. PA is then transferred to the inner mitochondrial membrane to continue cardiolipin synthesis. Fourth, magnesium-dependent phosphatidate cytidylyltransferase catalyzes the conversion of PA into CDP-diacylglycerol. Fifth, CDP-diacylglycerol--glycerol-3-phosphate 3-phosphatidyltransferase synthesizes phosphatidylglycerophosphate (PGP). Sixth, phosphatidylglycerophosphatase and protein-tyrosine phosphatase dephosphorylates PGP to form phosphatidylglycerol (PG). Last, cardiolipin synthase catalyzes the synthesis of cardiolipin by transferring a phosphatidyl group from a second CDP-diacylglycerol to PG. It requires a divalent metal cation cofactor.

## References
PMID 16678169, PMID 21173190, PMID 22409430, PMID 16460752, PMID 24549054, PMID 7772607, PMID 14702039, PMID 17974005